Path2Models BMID000000141940: Ether lipid metabolism
Organism: Clostridium botulinum A str. ATCC 3502
2 reactions and 1 gene.
The model assigns no subsystems; reactions are grouped by the KEGG pathway of their KEGG reaction, so a group may be only a fragment of its pathway. Arrows are two-way because the pipeline did not curate directions.

1. Plasmenylethanolamine ethanolamine phosphohydrolase, EC 3.1.4.3
   H(+) + phosphoethanolamine + 1-O-(alk-1-enyl)-2-O-acylglycerol <=> 1-(alk-1-enyl)-2-acyl-sn-glycero-3-phosphoethanolamine + H2O  (intracellular)
   Genes: CBO_RS12915 [CBO2632]

2. R07384, EC 2.7.8.1
   H(+) + 1-(alk-1-enyl)-2-acyl-sn-glycero-3-phosphoethanolamine + CMP <=> 1-O-(alk-1-enyl)-2-O-acylglycerol + CDP-ethanolamine(1-)  (intracellular)
   Genes: CBO_RS12915 [CBO2632]